One carbon pool by folate in Saccharomyces cerevisiae S288C
Subsystem of The Consensus Genome-Scale Metabolic Model of Yeast (hongzhonglu/digital_cell_course), a genome-scale metabolic model of Saccharomyces cerevisiae S288C. It holds 5 reactions and 4 genes.

1. 5,10-methylenetetrahydrofolate reductase (NADPH), EC 1.5.1.20
   5,10-methylenetetrahydrofolate + H+ + NADPH → 5-methyltetrahydrofolate + NADP(+)  (cytoplasm)
   Genes: MET13 or MET12
   Evidence: PMID 21623372
   KEGG R01224; MetaNetX MNXR101752
   Note: model.S(601,63) curated (PR #222)

2. methylenetetrahydrofolate dehydrogenase (NADP), EC 1.5.1.5, 3.5.4.9, 6.3.4.3
   5,10-methylenetetrahydrofolate + NADP(+) ⇌ 5,10-methenyl-THF + NADPH  (cytoplasm)
   Genes: ADE3
   KEGG R01220; MetaNetX MNXR101749

3. methenyltetrahydrofolate cyclohydrolase, EC 1.5.1.5, 3.5.4.9, 6.3.4.3
   5,10-methenyl-THF + H2O ⇌ 10-formyl-THF + H+  (cytoplasm)
   Genes: ADE3
   KEGG R01655; MetaNetX MNXR101748

4. formate-tetrahydrofolate ligase, EC 1.5.1.5, 3.5.4.9, 6.3.4.3
   ATP + formate + THF ⇌ 10-formyl-THF + ADP + phosphate  (cytoplasm)
   Genes: ADE3
   Evidence: PMID 10871621, 1916088, 8852837
   KEGG R00943; MetaNetX MNXR99672

5. methylenetetrahydrofolate dehydrogenase (NAD), EC 1.5.1.15
   5,10-methylenetetrahydrofolate + NAD → 5,10-methenyl-THF + NADH  (cytoplasm)
   Genes: MTD1
   KEGG R01218; MetaNetX MNXR101750